iMF721_SMBL3FBC2 (mfondi/CDKL5_recombinant_production): Histidine metabolism
Organism: an organism or community that the file does not name
15 reactions and 13 genes.
The model file names no subsystems; reactions are grouped by the subsystem or pathway that their identifiers have in BiGG, VMH, KEGG or MetaCyc, so a group may be only a fragment of its pathway.

1. L-Histidinol-phosphate phosphohydrolase, EC 3.1.3.15
   H2O + L-histidinol-phosphate => Phosphate + H+ + L-Histidinol  (cytosol)
   Genes: PSHA_RS17195

2. L-Histidinol:NAD+ oxidoreductase, EC 1.1.1.23
   NAD + L-Histidinol <=> NADH + H+ + L-Histidinal  (cytosol)
   Genes: PSHA_RS17205

3. L-Histidinal:NAD+ oxidoreductase, EC 1.1.1.23
   H2O + NAD + L-Histidinal <=> NADH + 2 H+ + L-Histidine  (cytosol)
   Genes: PSHA_RS17205

4. L-Histidine ammonia-lyase, EC 4.3.1.3
   L-Histidine <=> NH3 + Urocanate  (cytosol)
   Genes: PSHA_RS13475

5. 4,5-Dihydro-4-oxo-5-imidazolepropanoate hydro-lyase, EC 4.2.1.49
   4-Imidazolone-5-propanoate <=> H2O + Urocanate  (cytosol)
   Genes: PSHA_RS13470

6. Imidazole acetaldehyde:NAD+ oxidoreductase, EC 1.2.1.3
   H2O + NAD + Imidazole acetaldehyde <=> NADH + 2 H+ + 4-Imidazoleacetate  (cytosol)
   Genes: PSHA_RS15910

7. Phosphoribosyl-ATP pyrophosphohydrolase, EC 3.6.1.31
   H2O + Phosphoribosyl-ATP => PPi + Phosphoribosyl-AMP  (cytosol)
   Genes: PSHA_RS17160

8. 1-(5-phospho-D-ribosyl)-AMP 1,6-hydrolase, EC 3.5.4.19
   H2O + Phosphoribosyl-AMP <=> phosphoribosylformiminoaicar-phosphate  (cytosol)
   Genes: PSHA_RS17160

9. N-(5'-Phospho-D-ribosylformimino)-5-amino-1-, EC 5.3.1.16
   phosphoribosylformiminoaicar-phosphate <=> phosphoribulosylformimino-AICAR-phosphate  (cytosol)
   Genes: PSHA_RS17185

10. Imidazole-glycerol-3-phosphate synthase, EC 2.4.2.-, 4.1.3.-, 4.3.2.10
   L-Glutamine + phosphoribulosylformimino-AICAR-phosphate => L-Glutamate + H+ + D-erythro-imidazol-glycerol-phosphate + AICAR  (cytosol)
   Genes: PSHA_RS17190 and PSHA_RS17165

11. N-Formimino-L-glutamate formiminohydrolase, EC 3.5.3.8
   H2O + N-Formimino-L-glutamate <=> L-Glutamate + Formamide  (cytosol)
   Genes: PSHA_RS13450

12. 5-Amino-2-oxopentanoate:2-oxoglutarate aminotransferase, EC 2.6.1.9
   2-Oxoglutarate + L-histidinol-phosphate <=> L-Glutamate + imidazole acetol-phosphate  (cytosol)
   Genes: PSHA_RS17200

13. D-erythro-1-(Imidazol-4-yl)glycerol 3-phosphate hydro-lyase, EC 4.2.1.19
   D-erythro-imidazol-glycerol-phosphate => H2O + imidazole acetol-phosphate  (cytosol)
   Genes: PSHA_RS17195

14. 4-imidazolone-5-propanoate amidohydrolase, EC 3.5.2.7
   H2O + 4-Imidazolone-5-propanoate => N-Formimino-L-glutamate  (cytosol)
   Genes: PSHA_RS13460

15. 1-(5-Phospho-D-ribosyl)-ATP:pyrophosphate phosphoribosyl-transferase, EC 2.4.2.17
   PPi + Phosphoribosyl-ATP <=> ATP + PRPP  (cytosol)
   Genes: PSHA_RS17210